A KEGG organism pathway
Organism: Bacillus sp. 1NLA3E (Prokaryotes > Bacteria > Bacilli > Bacillus) (part 6 of 9)
Derived from the reference map by orthology, which does not show that the pathway is active here.

Further reactions:
  3-Oxo-OPC8-CoA <=> OPC6-CoA. OPC6-CoA + Acetyl-CoA <=> CoA + 3-Oxo-OPC8-CoA (R07891, EC 2.3.1.16). Catalysed by acetyl-CoA acyltransferase: B1NLA3E_18815.
  3-Oxo-OPC6-CoA <=> OPC4-CoA. OPC4-CoA + Acetyl-CoA <=> CoA + 3-Oxo-OPC6-CoA (R07895, EC 2.3.1.16). Catalysed by acetyl-CoA acyltransferase: B1NLA3E_18815.
  3-Oxo-OPC4-CoA <=> (+)-7-Isojasmonic acid CoA. (+)-7-Isojasmonic acid CoA + Acetyl-CoA <=> CoA + 3-Oxo-OPC4-CoA (R07899, EC 2.3.1.16). Catalysed by acetyl-CoA acyltransferase: B1NLA3E_18815.
  Acetoacetyl-CoA <=> (R)-3-Hydroxybutanoyl-CoA. (R)-3-Hydroxybutanoyl-CoA + NADP+ <=> Acetoacetyl-CoA + NADPH + H+ (R01977, EC 1.1.1.36). Catalysed by acetoacetyl-CoA reductase: fabG (B1NLA3E_10795).
  (R)-3-Hydroxybutanoyl-CoA <=> Crotonoyl-CoA. (R)-3-Hydroxybutanoyl-CoA <=> Crotonoyl-CoA + H2O (R03027, EC 4.2.1.55). Catalysed by 3-hydroxybutyryl-CoA dehydratase: B1NLA3E_10780.
  (2S)-Ethylmalonyl-CoA <=> (2R)-Ethylmalonyl-CoA (R09979, EC 5.1.99.1). Catalysed by methylmalonyl-CoA/ethylmalonyl-CoA epimerase: B1NLA3E_15325.
  2-Oxoglutarate <=> L-Glutamate. L-Glutamate + NADP+ + H2O <=> 2-Oxoglutarate + Ammonia + NADPH + H+ (R00248, EC 1.4.1.13). Catalysed by glutamate synthase (NADPH) large chain: B1NLA3E_03410, B1NLA3E_08295; glutamate synthase (NADPH) small chain: gltD (B1NLA3E_08300).
  D-Erythrose 4-phosphate + Glycerone phosphate <=> Sedoheptulose 1,7-bisphosphate. Sedoheptulose 1,7-bisphosphate <=> Glycerone phosphate + D-Erythrose 4-phosphate (R01829, EC 4.1.2.13). Catalysed by fructose-bisphosphate aldolase, class II: B1NLA3E_21405, B1NLA3E_21610.
  5'-Methylthioadenosine <=> 5-Methylthio-D-ribose. 5'-Methylthioadenosine + H2O <=> Adenine + 5-Methylthio-D-ribose (R01401, EC 3.2.2.9). Catalysed by adenosylhomocysteine nucleosidase: B1NLA3E_16330.
  5'-Methylthioadenosine <=> S-Methyl-5-thio-D-ribose 1-phosphate. 5'-Methylthioadenosine + Orthophosphate <=> Adenine + S-Methyl-5-thio-D-ribose 1-phosphate (R01402, EC 2.4.2.28). Catalysed by purine-nucleoside/S-methyl-5'-thioadenosine phosphorylase / adenosine deaminase: B1NLA3E_06175.
  (5S,6S)-6-Amino-5-hydroxycyclohexa-1,3-diene-1-carboxylate <=> (1R,6S)-6-Amino-5-oxocyclohex-2-ene-1-carboxylate (R09707, EC 5.3.3.17). Catalysed by trans-2,3-dihydro-3-hydroxyanthranilate isomerase: B1NLA3E_05475.
  5-Oxopentanoate <=> Glutarate. 5-Oxopentanoate + NAD+ + H2O <=> Glutarate + NADH + H+ (R02401, EC 1.2.1.20). Catalysed by succinate-semialdehyde dehydrogenase / glutarate-semialdehyde dehydrogenase: B1NLA3E_08580, B1NLA3E_08625, B1NLA3E_19000.
  L-2-Aminoadipate <=> 2-Oxoadipate. L-2-Aminoadipate + 2-Oxoglutarate <=> 2-Oxoadipate + L-Glutamate (R01939, EC 2.6.1.39). Catalysed by 2-aminoadipate transaminase: B1NLA3E_13330.
  Hydroxypyruvate <=> D-Glycerate. D-Glycerate + NAD+ <=> Hydroxypyruvate + NADH + H+ (R01388, EC 1.1.1.26). Catalysed by glyoxylate reductase: B1NLA3E_18670.
  D-Glycerate <=> 2-Phospho-D-glycerate. D-Glycerate + ATP <=> 2-Phospho-D-glycerate + ADP (R08572, EC 2.7.1.165). Catalysed by glycerate 2-kinase: B1NLA3E_02515.
  Glycolate + Oxygen <=> Glyoxylate + Hydrogen peroxide (R00475, EC 1.1.3.15). Catalysed by glycolate dehydrogenase FAD-linked subunit: B1NLA3E_05165; glycolate dehydrogenase iron-sulfur subunit: B1NLA3E_05160.
  Glyoxylate + L-Glutamate <=> 2-Oxoglutarate + Glycine. Glycine + 2-Oxoglutarate <=> Glyoxylate + L-Glutamate (R00372, EC 2.6.1.-). Catalysed by 2-aminoadipate transaminase: B1NLA3E_13330.
  Glyoxylate <=> Glycine. L-Alanine + Glyoxylate <=> Pyruvate + Glycine (R00369, EC 2.6.1.-). Catalysed by 2-aminoadipate transaminase: B1NLA3E_13330.
  Uridine <=> alpha-D-Ribose 1-phosphate. Uridine + Orthophosphate <=> Uracil + alpha-D-Ribose 1-phosphate (R01876, EC 2.4.2.2). Catalysed by pyrimidine-nucleoside phosphorylase: B1NLA3E_15150; purine/pyrimidine-nucleoside phosphorylase: B1NLA3E_10465.
  2-Methoxy-6-all-trans-polyprenyl-1,4-benzoquinol <=> 5-Methoxy-2-methyl-3-(all-trans-polyprenyl)benzene-1,4-diol. S-Adenosyl-L-methionine + 2-Methoxy-6-all-trans-polyprenyl-1,4-benzoquinol <=> S-Adenosyl-L-homocysteine + 5-Methoxy-2-methyl-3-(all-trans-polyprenyl)benzene-1,4-diol (R09737, EC 2.1.1.201). Catalysed by demethylmenaquinone methyltransferase / 2-methoxy-6-polyprenyl-1,4-benzoquinol methylase: ubiE.
  Xylitol <=> D-Xylulose. Xylitol + NAD+ <=> D-Xylulose + NADH + H+ (R01896, EC 1.1.1.14). Catalysed by L-iditol 2-dehydrogenase: B1NLA3E_07285, B1NLA3E_18440, B1NLA3E_18445.
  4-Methylbenzyl alcohol <=> p-Tolualdehyde. 4-Methylbenzyl alcohol + NAD+ <=> p-Tolualdehyde + NADH + H+ (R05282, EC 1.1.1.90). Catalysed by aryl-alcohol dehydrogenase: B1NLA3E_14025.
  2-Methylbenzyl alcohol <=> 2-Methylbenzaldehyde. 2-Methylbenzyl alcohol + NAD+ <=> 2-Methylbenzaldehyde + NADH + H+ (R05348, EC 1.1.1.90). Catalysed by aryl-alcohol dehydrogenase: B1NLA3E_14025.
  3-Methylbenzyl alcohol <=> 3-Methylbenzaldehyde. 3-Methylbenzyl alcohol + NAD+ <=> 3-Methylbenzaldehyde + NADH + H+ (R05347, EC 1.1.1.90). Catalysed by aryl-alcohol dehydrogenase: B1NLA3E_14025.
  2-(1,2-Epoxy-1,2-dihydrophenyl)acetyl-CoA <=> 2-Oxepin-2(3H)-ylideneacetyl-CoA (R09837, EC 5.3.3.18). Catalysed by 2-(1,2-epoxy-1,2-dihydrophenyl)acetyl-CoA isomerase: B1NLA3E_10325.
  3-Oxo-5,6-dehydrosuberyl-CoA <=> 5-Carboxy-2-pentenoyl-CoA. 3-Oxo-5,6-dehydrosuberyl-CoA + CoA <=> 5-Carboxy-2-pentenoyl-CoA + Acetyl-CoA (R09839, EC 2.3.1.223). Catalysed by 2-(1,2-epoxy-1,2-dihydrophenyl)acetyl-CoA isomerase: B1NLA3E_10325.
  (3S)-3-Hydroxyadipyl-CoA <=> 3-Oxoadipyl-CoA. (3S)-3-Hydroxyadipyl-CoA + NAD+ <=> 3-Oxoadipyl-CoA + NADH + H+ (R06941, EC 1.1.1.157). Catalysed by 3-hydroxybutyryl-CoA dehydrogenase: B1NLA3E_21660.
  3-Oxoadipyl-CoA <=> Succinyl-CoA. Succinyl-CoA + Acetyl-CoA <=> CoA + 3-Oxoadipyl-CoA (R00829, EC 2.3.1.16). Catalysed by acetyl-CoA acyltransferase: B1NLA3E_18815.
  D-Fructose 6-phosphate <=> D-Mannose 6-phosphate. D-Mannose 6-phosphate <=> D-Fructose 6-phosphate (R00772, EC 5.3.1.8). Catalysed by mannose-6-phosphate isomerase: B1NLA3E_20230.
  Oxaloacetate <=> L-Aspartate. L-Aspartate + 2-Oxoglutarate <=> Oxaloacetate + L-Glutamate (R00355, EC 2.6.1.1). Catalysed by aspartate aminotransferase: B1NLA3E_14650.
  N-Acetyl-L-citrulline <=> L-Citrulline. N-Acetyl-L-citrulline + H2O <=> Acetate + L-Citrulline (R09107, EC 3.5.1.16). Catalysed by acetylornithine deacetylase: B1NLA3E_14070.
  Anthraniloyl-CoA <=> 2-Methylquinolin-4-ol. Anthraniloyl-CoA + 2 Malonyl-CoA <=> 2-Methylquinolin-4-ol + 3 CO2 + 3 CoA (R12049, EC 2.3.1.-). Catalysed by acyl carrier protein: acpP (B1NLA3E_06420).
  Indoleglycerol phosphate <=> Indole. Indoleglycerol phosphate <=> Indole + D-Glyceraldehyde 3-phosphate (R02340, EC 4.2.1.20). Catalysed by tryptophan synthase alpha chain: trpA; tryptophan synthase beta chain: B1NLA3E_12650, B1NLA3E_12980.
  Nitric oxide <=> Nitrous oxide. 2 Nitric oxide + 2 Ferrocytochrome c + 2 H+ <=> Nitrous oxide + 2 Ferricytochrome c + H2O (R00294, EC 1.7.2.5). Catalysed by nitric oxide reductase subunit B: B1NLA3E_14525.
  2,3,4,5-Tetrahydrodipicolinate <=> LL-2,6-Diaminoheptanedioate. LL-2,6-Diaminoheptanedioate + 2-Oxoglutarate <=> 2,3,4,5-Tetrahydrodipicolinate + L-Glutamate + H2O (R07613, EC 2.6.1.83). Catalysed by LL-diaminopimelate aminotransferase: B1NLA3E_14290.
  Acetate <=> Acetyl-CoA. ATP + Acetate + CoA <=> AMP + Diphosphate + Acetyl-CoA (R00235, EC 6.2.1.1). Catalysed by acetyl-CoA synthetase: B1NLA3E_03080, B1NLA3E_17330, B1NLA3E_17410.
  2-Amino-3-carboxymuconate semialdehyde <=> 2-Aminomuconate semialdehyde. 2-Amino-3-carboxymuconate semialdehyde <=> 2-Aminomuconate semialdehyde + CO2 (R04323, EC 4.1.1.45). Catalysed by aminocarboxymuconate-semialdehyde decarboxylase: B1NLA3E_14000.
  2-Aminomuconate semialdehyde <=> 2-Aminomuconate. 2-Aminomuconate semialdehyde + NAD+ + H2O <=> 2-Aminomuconate + H+ + NADH (R03889, EC 1.2.1.32). Catalysed by aminomuconate-semialdehyde/2-hydroxymuconate-6-semialdehyde dehydrogenase: B1NLA3E_08450, B1NLA3E_09290.
  5,10-Methylenetetrahydrofolate <=> 5-Methyltetrahydrofolate. 5-Methyltetrahydrofolate + NAD+ <=> 5,10-Methylenetetrahydrofolate + NADH + H+ (R07168, EC 1.5.1.54). Catalysed by methionine synthase / methylenetetrahydrofolate reductase (NADH): B1NLA3E_12935.
  2-Oxo-3-hydroxy-4-phosphobutanoate <=> O-Phospho-4-hydroxy-L-threonine. O-Phospho-4-hydroxy-L-threonine + 2-Oxoglutarate <=> 2-Oxo-3-hydroxy-4-phosphobutanoate + L-Glutamate (R05085, EC 2.6.1.52). Catalysed by phosphoserine aminotransferase: B1NLA3E_03875.
  Phosphoenolpyruvate <=> 3-Phosphonopyruvate (R00661, EC 5.4.2.9). Catalysed by phosphoenolpyruvate phosphomutase: B1NLA3E_03305.
  3-Phosphonopyruvate <=> Phosphonoacetaldehyde. 3-Phosphonopyruvate <=> Phosphonoacetaldehyde + CO2 (R04053, EC 4.1.1.82). Catalysed by phosphonopyruvate decarboxylase: B1NLA3E_03310.
  Thiamin monophosphate <=> Thiamine. Thiamin monophosphate + H2O <=> Thiamine + Orthophosphate (R02135, EC 3.1.3.1, 3.1.3.100). Catalysed by alkaline phosphatase: B1NLA3E_20980; ribosome biogenesis GTPase / thiamine phosphate phosphatase: B1NLA3E_06350.
  Thiamine <=> Thiamin diphosphate. ATP + Thiamine <=> AMP + Thiamin diphosphate (R00619, EC 2.7.6.2). Catalysed by thiamine pyrophosphokinase: B1NLA3E_06360.
  L-Threonine <=> 2-Oxobutanoate. L-Threonine <=> 2-Oxobutanoate + Ammonia (R00996, EC 4.3.1.19). Catalysed by threonine dehydratase: B1NLA3E_10340, B1NLA3E_14210.
  7,8-Dihydroneopterin 3'-triphosphate <=> 6-Pyruvoyltetrahydropterin. 7,8-Dihydroneopterin 3'-triphosphate <=> 6-Pyruvoyltetrahydropterin + Triphosphate (R04286, EC 4.2.3.12). Catalysed by 6-pyruvoyltetrahydropterin/6-carboxytetrahydropterin synthase: B1NLA3E_10170.
  Ammonia <=> L-Glutamine. ATP + L-Glutamate + Ammonia <=> ADP + Orthophosphate + L-Glutamine (R00253, EC 6.3.1.2). Catalysed by glutamine synthetase: B1NLA3E_06925, B1NLA3E_09245, B1NLA3E_11680.
  Phosphoenolpyruvate <=> (2R)-O-Phospho-3-sulfolactate. (2R)-O-Phospho-3-sulfolactate <=> Sulfite + Phosphoenolpyruvate (R07476, EC 4.4.1.19). Catalysed by phosphosulfolactate synthase: B1NLA3E_03505.
  (2R)-3-Sulfolactate <=> 3-Sulfopyruvate. (2R)-3-Sulfolactate + NAD+ <=> 3-Sulfopyruvate + NADH + H+ (R07136, EC 1.1.1.37). Catalysed by malate dehydrogenase: B1NLA3E_17145.
  L-Arginine <=> L-Ornithine + Urea. L-Arginine + H2O <=> L-Ornithine + Urea (R00551, EC 3.5.3.1). Catalysed by arginase: B1NLA3E_00770.
  D-Glyceraldehyde <=> D-Glycerate. D-Glyceraldehyde + H2O + Oxidized ferredoxin <=> D-Glycerate + H+ + Reduced ferredoxin (R08571, EC 1.2.7.5). Catalysed by aldehyde:ferredoxin oxidoreductase: B1NLA3E_11420, B1NLA3E_18985.
  D-Glucuronate <=> D-Fructuronate (R01482, EC 5.3.1.12). Catalysed by glucuronate isomerase: B1NLA3E_20985.
  L-Tyrosine <=> 3-(4-Hydroxyphenyl)pyruvate. L-Tyrosine + H2O + Oxygen <=> 3-(4-Hydroxyphenyl)pyruvate + Ammonia + Hydrogen peroxide (R00729, EC 1.4.3.2). Catalysed by L-amino-acid oxidase: B1NLA3E_08980.
  Propanoyl-CoA <=> Propenoyl-CoA. Electron-transferring flavoprotein + Propanoyl-CoA <=> Reduced electron-transferring flavoprotein + Propenoyl-CoA (R04432, EC 1.3.8.1). Catalysed by butyryl-CoA dehydrogenase: B1NLA3E_21650.
  3-Oxopropanoate <=> Acetyl-CoA. 3-Oxopropanoate + CoA + NAD+ <=> Acetyl-CoA + CO2 + NADH + H+ (R00705, EC 1.2.1.18, 1.2.1.27). Catalysed by malonate-semialdehyde dehydrogenase (acetylating) / methylmalonate-semialdehyde dehydrogenase: B1NLA3E_11155, B1NLA3E_17930.
  3-Oxopropanoate <=> Acetyl-CoA. 3-Oxopropanoate + CoA + NADP+ <=> Acetyl-CoA + CO2 + NADPH + H+ (R00706, EC 1.2.1.18). Catalysed by malonate-semialdehyde dehydrogenase (acetylating) / methylmalonate-semialdehyde dehydrogenase: B1NLA3E_11155, B1NLA3E_17930.
  O-Phospho-L-homoserine <=> L-Threonine. O-Phospho-L-homoserine + H2O <=> L-Threonine + Orthophosphate (R01466, EC 4.2.3.1). Catalysed by threonine synthase: B1NLA3E_18660.
  p-Cumate <=> cis-2,3-Dihydroxy-2,3-dihydro-p-cumate. p-Cumate + Oxygen + NADH + H+ <=> cis-2,3-Dihydroxy-2,3-dihydro-p-cumate + NAD+ (R05247, EC 1.14.12.25). Catalysed by p-cumate 2,3-dioxygenase subunit alpha: B1NLA3E_13995; p-cumate 2,3-dioxygenase subunit beta: B1NLA3E_13990.
  cis-2,3-Dihydroxy-2,3-dihydro-p-cumate <=> 2,3-Dihydroxy-p-cumate. cis-2,3-Dihydroxy-2,3-dihydro-p-cumate + NAD+ <=> 2,3-Dihydroxy-p-cumate + NADH + H+ (R05240, EC 1.3.1.58). Catalysed by 2,3-dihydroxy-2,3-dihydro-p-cumate dehydrogenase: B1NLA3E_14005.
  2,3-Dihydroxy-p-cumate <=> 2-Hydroxy-3-carboxy-6-oxo-7-methylocta-2,4-dienoate. 2,3-Dihydroxy-p-cumate + Oxygen <=> 2-Hydroxy-3-carboxy-6-oxo-7-methylocta-2,4-dienoate (R05248, EC 1.13.11.-). Catalysed by 2,3-dihydroxy-p-cumate/2,3-dihydroxybenzoate 3,4-dioxygenase: B1NLA3E_13985.
  Ascorbate <=> L-Ascorbate 6-phosphate. Protein N(pi)-phospho-L-histidine + Ascorbate <=> Protein histidine + L-Ascorbate 6-phosphate (R07671, EC 2.7.1.194). Catalysed by ascorbate PTS system EIIB component: B1NLA3E_20125, B1NLA3E_21420; ascorbate PTS system EIIC component: ulaA (B1NLA3E_20120), B1NLA3E_21415.
  L-Serine <=> Pyruvate. L-Serine <=> Pyruvate + Ammonia (R00220, EC 4.3.1.17, 4.3.1.19). Catalysed by L-serine dehydratase: B1NLA3E_06385, B1NLA3E_06390; threonine dehydratase: B1NLA3E_10340, B1NLA3E_14210.
  8-Amino-7-(carboxyamino)nonanoate <=> Dethiobiotin. 8-Amino-7-(carboxyamino)nonanoate + ATP <=> Dethiobiotin + ADP + Orthophosphate (R12934, EC 6.3.3.3). Catalysed by dethiobiotin synthetase: B1NLA3E_02725.
  D-Glucose 1-phosphate <=> CDP-glucose. CTP + D-Glucose 1-phosphate <=> Diphosphate + CDP-glucose (R00956, EC 2.7.7.33). Catalysed by glucose-1-phosphate cytidylyltransferase: B1NLA3E_08945.
  Decaprenol phosphate + UDP-N-acetyl-D-glucosamine <=> GlcNAc-pyrophosphoryldecaprenol. UDP-N-acetyl-D-glucosamine + Decaprenol phosphate <=> UMP + GlcNAc-pyrophosphoryldecaprenol (R12075, EC 2.7.8.35). Catalysed by UDP-GlcNAc:undecaprenyl-phosphate/decaprenyl-phosphate GlcNAc-1-phosphate transferase: B1NLA3E_19905.
  1D-myo-Inositol 3-phosphate <=> myo-Inositol. 1D-myo-Inositol 3-phosphate + H2O <=> myo-Inositol + Orthophosphate (R01187, EC 3.1.3.25). Catalysed by myo-inositol-1(or 4)-monophosphatase: B1NLA3E_05790.
  2-Oxo-2,3-dihydrofuran-5-acetate <=> 3-Oxoadipate. 2-Oxo-2,3-dihydrofuran-5-acetate + H2O <=> 3-Oxoadipate (R02991, EC 3.1.1.24). Catalysed by 3-oxoadipate enol-lactonase: B1NLA3E_01840.
  1-Acyl-sn-glycerol 3-phosphate <=> Phosphatidate. Phosphatidate + CoA <=> 1-Acyl-sn-glycerol 3-phosphate + Acyl-CoA (R02241, EC 2.3.1.51). Catalysed by 1-acyl-sn-glycerol-3-phosphate acyltransferase: B1NLA3E_07335, B1NLA3E_07355, B1NLA3E_14225, B1NLA3E_14885.
  Succinate semialdehyde <=> Succinate. Succinate semialdehyde + NAD+ + H2O <=> Succinate + NADH + H+ (R00713, EC 1.2.1.16). Catalysed by succinate-semialdehyde dehydrogenase / glutarate-semialdehyde dehydrogenase: B1NLA3E_08580, B1NLA3E_08625, B1NLA3E_19000.
  Succinate semialdehyde <=> Succinate. Succinate semialdehyde + NADP+ + H2O <=> Succinate + NADPH + H+ (R00714, EC 1.2.1.16, 1.2.1.79). Catalysed by succinate-semialdehyde dehydrogenase / glutarate-semialdehyde dehydrogenase: B1NLA3E_08580, B1NLA3E_08625, B1NLA3E_19000.
  alpha-D-Glucose 6-phosphate <=> D-Glucose 1-phosphate. D-Glucose 1-phosphate <=> alpha-D-Glucose 6-phosphate (R00959, EC 5.4.2.2). Catalysed by phosphoglucomutase: B1NLA3E_03680.
  Benzyl alcohol <=> Benzaldehyde. Benzyl alcohol + NAD+ <=> Benzaldehyde + NADH + H+ (R01763, EC 1.1.1.90). Catalysed by aryl-alcohol dehydrogenase: B1NLA3E_14025.
  Fe-coproporphyrin III <=> Heme. Fe-coproporphyrin III + 2 S-Adenosyl-L-methionine <=> Heme + 2 CO2 + 2 5'-Deoxyadenosine + 2 L-Methionine (R12002, EC 1.3.98.6). Catalysed by AdoMet-dependent heme synthase: B1NLA3E_04650, B1NLA3E_07640.
  L-Arogenate <=> L-Phenylalanine. L-Arogenate <=> L-Phenylalanine + H2O + CO2 (R00691, EC 4.2.1.51). Catalysed by prephenate dehydratase: B1NLA3E_12080, B1NLA3E_16610.
  L-Glutamate 5-semialdehyde <=> L-Glutamate. L-Glutamate 5-semialdehyde + NADP+ + H2O <=> L-Glutamate + NADPH + H+ (R13148, EC 1.2.1.88). Catalysed by 1-pyrroline-5-carboxylate dehydrogenase: B1NLA3E_01640.
  UDP-glucuronate <=> UDP-D-xylose. UDP-glucuronate <=> UDP-D-xylose + CO2 (R01384, EC 4.1.1.35). Catalysed by UDP-glucuronate decarboxylase: B1NLA3E_08950.
  Benzene <=> Phenol. Benzene + Oxygen + NADH + H+ <=> Phenol + NAD+ + H2O (R10042, EC 1.14.13.244). Catalysed by phenol/toluene 2-monooxygenase (NADH) P3/A3: B1NLA3E_08465; phenol/toluene 2-monooxygenase (NADH) P1/A1: B1NLA3E_08455; phenol/toluene 2-monooxygenase (NADH) P2/A2: B1NLA3E_08460.
  Phenol <=> Catechol. Phenol + Oxygen + NADH + H+ <=> Catechol + NAD+ + H2O (R10043, EC 1.14.13.244). Catalysed by phenol/toluene 2-monooxygenase (NADH) P3/A3: B1NLA3E_08465; phenol/toluene 2-monooxygenase (NADH) P1/A1: B1NLA3E_08455; phenol/toluene 2-monooxygenase (NADH) P2/A2: B1NLA3E_08460.
  Nitrite <=> Ammonia. Ammonia + 2 H2O + 6 Ferricytochrome c <=> Nitrite + 6 Ferrocytochrome c + 6 H+ (R05712, EC 1.7.2.2). Catalysed by nitrite reductase (cytochrome c-552): B1NLA3E_17665; cytochrome c nitrite reductase small subunit: B1NLA3E_17670.
  Hexadecanoic acid <=> Palmitoyl-CoA. ATP + Hexadecanoic acid + CoA <=> AMP + Palmitoyl-CoA + Diphosphate (R01280, EC 6.2.1.3). Catalysed by long-chain-fatty-acid---CoA ligase: B1NLA3E_04030, B1NLA3E_17005.
  Ubiquinone + NADH + H+ => Ubiquinol + NAD+. Ubiquinone + NADH + H+ + 4 H+ <=> Ubiquinol + NAD+ + 4 H+ (R11945, EC 7.1.1.2). Catalysed by NADH-quinone oxidoreductase subunit H: B1NLA3E_21375; NADH-quinone oxidoreductase subunit I: B1NLA3E_21370; NADH-quinone oxidoreductase subunit J: B1NLA3E_21365; NADH-quinone oxidoreductase subunit K: B1NLA3E_21360; NADH-quinone oxidoreductase subunit L: B1NLA3E_21355; NADH-quinone oxidoreductase subunit M: B1NLA3E_21350; NADH-quinone oxidoreductase subunit N: B1NLA3E_21345.
  D-Ribose 5-phosphate <=> 5-Phospho-alpha-D-ribose 1-diphosphate. ATP + D-Ribose 5-phosphate <=> AMP + 5-Phospho-alpha-D-ribose 1-diphosphate (R01049, EC 2.7.6.1). Catalysed by ribose-phosphate pyrophosphokinase: B1NLA3E_00240, B1NLA3E_09680.
  Plastoquinol + Oxidized plastocyanin => Plastoquinone + Reduced plastocyanin. Plastoquinol + 2 Oxidized plastocyanin + 2 H+ <=> Plastoquinone + 2 Reduced plastocyanin + 4 H+ (R03817, EC 7.1.1.6). Catalysed by cytochrome b6-f complex iron-sulfur subunit: B1NLA3E_13370.
  D-Ribose 5-phosphate + D-Glyceraldehyde 3-phosphate + L-Glutamine <=> Pyridoxal phosphate. D-Ribose 5-phosphate + D-Glyceraldehyde 3-phosphate + L-Glutamine <=> Pyridoxal phosphate + L-Glutamate + 3 H2O + Orthophosphate (R10089, EC 4.3.3.6). Catalysed by pyridoxal 5'-phosphate synthase pdxS subunit: B1NLA3E_00055; pyridoxal 5'-phosphate synthase pdxT subunit: B1NLA3E_00060.
  2-Oxoadipate <=> Glutaryl-CoA. 2-Oxoadipate + CoA + NAD+ <=> Glutaryl-CoA + CO2 + NADH + H+ (R01933, EC 1.2.1.-). Catalysed by dihydrolipoyl dehydrogenase: B1NLA3E_05740, acoL, B1NLA3E_15380.
  Malonyl-[acyl-carrier protein] + Hexadecanoyl-[acp] <=> 3-Oxostearoyl-[acp]. Hexadecanoyl-[acp] + Malonyl-[acyl-carrier protein] <=> 3-Oxostearoyl-[acp] + Acyl-carrier protein + CO2 (R07762, EC 2.3.1.179). Catalysed by 3-oxoacyl-[acyl-carrier-protein] synthase II: B1NLA3E_04760, B1NLA3E_10855, B1NLA3E_20660.
  3-Oxostearoyl-[acp] <=> (3R)-3-Hydroxyoctadecanoyl-[acyl-carrier protein]. 3-Oxostearoyl-[acp] + NADPH + H+ <=> (3R)-3-Hydroxyoctadecanoyl-[acyl-carrier protein] + NADP+ (R07763, EC 1.1.1.100). Catalysed by 3-oxoacyl-[acyl-carrier protein] reductase: B1NLA3E_04220, fabG, B1NLA3E_11190, B1NLA3E_11925.
  (3R)-3-Hydroxyoctadecanoyl-[acyl-carrier protein] <=> (2E)-Octadecenoyl-[acp]. (3R)-3-Hydroxyoctadecanoyl-[acyl-carrier protein] <=> (2E)-Octadecenoyl-[acp] + H2O (R07764, EC 2.3.1.-, 4.2.1.-). Catalysed by 3-hydroxyacyl-[acyl-carrier-protein] dehydratase: fabZ.
  (2E)-Octadecenoyl-[acp] <=> Octadecanoyl-[acyl-carrier protein]. (2E)-Octadecenoyl-[acp] + NADH + H+ <=> Octadecanoyl-[acyl-carrier protein] + NAD+ (R07765, EC 1.3.1.9). Catalysed by enoyl-[acyl-carrier protein] reductase I: B1NLA3E_04880.
  Octanoic acid <=> [Lipoyl-carrier protein E2]-N6-octanoyl-L-lysine. ATP + Octanoic acid + Lipoyl-carrier protein E2 <=> [Lipoyl-carrier protein E2]-N6-octanoyl-L-lysine + AMP + Diphosphate (R12429, EC 6.3.1.20). Catalysed by lipoate---protein ligase: B1NLA3E_04025.
  Retinol <=> Retinal. Retinol + NAD+ <=> Retinal + NADH + H+ (R02124, EC 1.1.1.1). Catalysed by alcohol dehydrogenase: B1NLA3E_11890; alcohol dehydrogenase, propanol-preferring: B1NLA3E_10160.
  CoA <=> Acyl-carrier protein. CoA + Apo-[acyl-carrier protein] <=> Adenosine 3',5'-bisphosphate + Acyl-carrier protein (R01625, EC 2.7.8.7). Catalysed by holo-[acyl-carrier protein] synthase: acpS (B1NLA3E_00925).
  Hexadecanoyl-[acp] <=> Hexadecenoyl-[acyl-carrier protein]. Hexadecanoyl-[acp] + 2 Reduced ferredoxin + Oxygen + 2 H+ <=> Hexadecenoyl-[acyl-carrier protein] + 2 Oxidized ferredoxin + 2 H2O (R08161, EC 1.14.19.2). Catalysed by acyl-[acyl-carrier protein] desaturase: B1NLA3E_11075.
  Butanoyl-CoA <=> Acetoacetyl-CoA. Butanoyl-CoA + Acetoacetate <=> Butanoic acid + Acetoacetyl-CoA (R01365, EC 2.8.3.9). Catalysed by acetate CoA/acetoacetate CoA-transferase alpha subunit: B1NLA3E_08170; acetate CoA/acetoacetate CoA-transferase beta subunit: B1NLA3E_08175, B1NLA3E_14075.
  Acetoacetyl-CoA <=> Acetoacetate. Succinyl-CoA + Acetoacetate <=> Succinate + Acetoacetyl-CoA (R00410, EC 2.8.3.5). Catalysed by 3-oxoacid CoA-transferase subunit A: B1NLA3E_07755; 3-oxoacid CoA-transferase subunit B: B1NLA3E_07760.
  Acetoacetyl-CoA <=> Acetoacetate. Acetoacetyl-CoA + Acetate <=> Acetoacetate + Acetyl-CoA (R01359, EC 2.8.3.8). Catalysed by acetate CoA/acetoacetate CoA-transferase alpha subunit: B1NLA3E_08170; acetate CoA/acetoacetate CoA-transferase beta subunit: B1NLA3E_08175, B1NLA3E_14075.
  Acetoacetyl-CoA <=> (S)-3-Hydroxybutanoyl-CoA. (S)-3-Hydroxybutanoyl-CoA + NADP+ <=> Acetoacetyl-CoA + NADPH + H+ (R01976, EC 1.1.1.157). Catalysed by 3-hydroxybutyryl-CoA dehydrogenase: B1NLA3E_21660.
  (R)-3-Hydroxybutanoyl-CoA <=> Poly-beta-hydroxybutyrate. n (R)-3-Hydroxybutanoyl-CoA <=> Poly-beta-hydroxybutyrate + n CoA (R04254, EC 2.3.1.304). Catalysed by poly[(R)-3-hydroxyalkanoate] polymerase subunit PhaC: B1NLA3E_10800.
  Propanoyl-CoA <=> Propanoyl phosphate. Propanoyl-CoA + Orthophosphate <=> Propanoyl phosphate + CoA (R00921, EC 2.3.1.8). Catalysed by phosphate acetyltransferase: eutD.
  Propanoyl-CoA <=> 2-Methylacetoacetyl-CoA. Propanoyl-CoA + Acetyl-CoA <=> CoA + 2-Methylacetoacetyl-CoA (R00927, EC 2.3.1.16). Catalysed by acetyl-CoA acyltransferase: B1NLA3E_18815.
  Propanoyl-CoA <=> Enzyme N6-(S-propyldihydrolipoyl)lysine. Propanoyl-CoA + Enzyme N6-(dihydrolipoyl)lysine <=> CoA + Enzyme N6-(S-propyldihydrolipoyl)lysine (R10998, EC 2.3.1.168). Catalysed by 2-oxoisovalerate dehydrogenase E2 component (dihydrolipoyl transacylase): B1NLA3E_15365.
  Fumarate <=> L-Aspartate. L-Aspartate <=> Fumarate + Ammonia (R00490, EC 4.3.1.1). Catalysed by aspartate ammonia-lyase: aspA (B1NLA3E_20390).
  L-Glutamate <=> L-Glutamine. L-Glutamine + H2O <=> L-Glutamate + Ammonia (R00256, EC 3.5.1.2, 6.3.5.5). Catalysed by carbamoyl-phosphate synthase large subunit: carB; carbamoyl-phosphate synthase small subunit: B1NLA3E_04710, B1NLA3E_06245; phosphoribosylformylglycinamidine synthase subunit PurQ / glutaminase: B1NLA3E_01565.
  L-Glutamate <=> D-Glutamate (R00260, EC 5.1.1.3). Catalysed by glutamate racemase: B1NLA3E_16920.
  2-Oxoglutarate <=> L-Glutamate. 2 L-Glutamate + NADP+ <=> L-Glutamine + 2-Oxoglutarate + NADPH + H+ (R00114, EC 1.4.1.13). Catalysed by glutamate synthase (NADPH) large chain: B1NLA3E_03410, B1NLA3E_08295; glutamate synthase (NADPH) small chain: gltD.
  L-Glutamate <=> (S)-1-Pyrroline-5-carboxylate. (S)-1-Pyrroline-5-carboxylate + NAD+ + 2 H2O <=> L-Glutamate + NADH + H+ (R00707, EC 1.2.1.88). Catalysed by 1-pyrroline-5-carboxylate dehydrogenase: B1NLA3E_01640.
  2-Oxoglutarate <=> L-Glutamate. L-Glutamate + NAD+ + H2O <=> 2-Oxoglutarate + Ammonia + NADH + H+ (R00243, EC 1.4.1.2). Catalysed by glutamate dehydrogenase: B1NLA3E_14920.
  (4R)-4-Hydroxy-2-oxoglutarate <=> L-erythro-4-Hydroxyglutamate. L-erythro-4-Hydroxyglutamate + 2-Oxoglutarate <=> (4R)-4-Hydroxy-2-oxoglutarate + L-Glutamate (R05052, EC 2.6.1.1). Catalysed by aspartate aminotransferase: B1NLA3E_14650.
  L-erythro-4-Hydroxyglutamate <=> L-1-Pyrroline-3-hydroxy-5-carboxylate. L-1-Pyrroline-3-hydroxy-5-carboxylate + NAD+ + 2 H2O <=> L-erythro-4-Hydroxyglutamate + NADH + H+ (R04444, EC 1.2.1.88). Catalysed by 1-pyrroline-5-carboxylate dehydrogenase: B1NLA3E_01640.
  L-erythro-4-Hydroxyglutamate <=> L-1-Pyrroline-3-hydroxy-5-carboxylate. L-1-Pyrroline-3-hydroxy-5-carboxylate + NADP+ + 2 H2O <=> L-erythro-4-Hydroxyglutamate + NADPH + H+ (R04445, EC 1.2.1.88). Catalysed by 1-pyrroline-5-carboxylate dehydrogenase: B1NLA3E_01640.
  L-erythro-4-Hydroxyglutamate <=> L-4-Hydroxyglutamate semialdehyde. L-erythro-4-Hydroxyglutamate + NADH + H+ <=> L-4-Hydroxyglutamate semialdehyde + NAD+ + H2O (R05051, EC 1.2.1.88). Catalysed by 1-pyrroline-5-carboxylate dehydrogenase: B1NLA3E_01640.
  (4R)-4-Hydroxy-2-oxoglutarate <=> L-erythro-4-Hydroxyglutamate. D-Aspartate + (4R)-4-Hydroxy-2-oxoglutarate <=> Oxaloacetate + L-erythro-4-Hydroxyglutamate (R05053, EC 2.6.1.21). Catalysed by D-alanine transaminase: B1NLA3E_17535.
  Glyoxylate <=> Glycolate. Glycolate + Acceptor <=> Glyoxylate + Reduced acceptor (R00476, EC 1.1.99.14). Catalysed by glycolate dehydrogenase FAD-linked subunit: B1NLA3E_05165; glycolate dehydrogenase iron-sulfur subunit: B1NLA3E_05160.
  Glycine <=> L-Threonine. L-Threonine <=> Glycine + Acetaldehyde (R00751, EC 4.1.2.48). Catalysed by threonine aldolase: B1NLA3E_05505, B1NLA3E_08880.
  L-Threonine <=> L-2-Amino-3-oxobutanoic acid. L-Threonine + NAD+ <=> L-2-Amino-3-oxobutanoic acid + NADH + H+ (R01465, EC 1.1.1.103). Catalysed by threonine 3-dehydrogenase: B1NLA3E_01390.
  Ammonia <=> Hydroxylamine. Ammonia + NAD+ + H2O <=> Hydroxylamine + NADH + H+ (R00143, EC 1.7.99.1). Catalysed by hydroxylamine reductase: B1NLA3E_14580.
  Ammonia <=> Carbamoyl phosphate. ATP + Ammonia + HCO3- <=> ADP + Carbamoyl phosphate + H2O (R00150, EC 2.7.2.2). Catalysed by carbamate kinase: B1NLA3E_03010.
  L-Aspartate <=> D-Aspartate (R00491, EC 5.1.1.13). Catalysed by aspartate racemase: B1NLA3E_13575.
  Acetate <=> Acetyl adenylate. ATP + Acetate <=> Diphosphate + Acetyl adenylate (R00316, EC 6.2.1.1). Catalysed by acetyl-CoA synthetase: B1NLA3E_03080, B1NLA3E_17330, B1NLA3E_17410.
  Acetyl adenylate <=> Acetyl-CoA. Acetyl adenylate + CoA <=> AMP + Acetyl-CoA (R00236, EC 6.2.1.1). Catalysed by acetyl-CoA synthetase: B1NLA3E_03080, B1NLA3E_17330, B1NLA3E_17410.

This pathway is Metabolic pathways - Bacillus sp. 1NLA3E.
KEGG pathway baci01100
